Path2Models BMID000000140633: Reactions with no subsystem
Organism: Buchnera aphidicola str. Ak (Acyrthosiphon kondoi)
101 reactions and 115 genes.

1. O3-acetyl-L-serine:thiosulfate 2-amino-2-carboxyethyltransferase (reducing, L-cysteine-forming), EC 2.5.1.47, 2.5.1.49, 4.2.99.8
   H(+) + thioredoxin + trioxidosulfanidosulfate(1-) + O-acetyl-L-serine zwitterion <-> thioredoxin disulfide + acetate + L-cysteine zwitterion + HSO(3)(-)  (intracellular)
   Genes: BAKON_066

2. 2'-Deoxyribonucleoside diphosphate:oxidized-thioredoxin 2'-oxidoreductase, EC 1.17.4.1
   thioredoxin + ribonucleoside diphosphate <-> thioredoxin disulfide + H2O + 2'-deoxyribonucleoside diphosphate  (intracellular)
   Genes: MetaCyc_BU178_MONOMER or MetaCyc_BU179_MONOMER

3. 2-Acetolactate pyruvate-lyase (carboxylating), EC 2.2.1.6
   pyruvate + 2-Hydroxyethyl-ThPP <-> H(+) + 2-acetyllactate + Thiamine diphosphate  (intracellular)
   Genes: BAKON_226 or BAKON_227

4. 3-isopropylmalate dehydratase, EC 4.2.1.33
   (2S)-2-isopropylmalate(2-) <-> (2R,3S)-3-isopropylmalate(2-)  (intracellular)
   Genes: BAKON_pLeu006 or BAKON_pLeu007

5. RXN-13158.c, EC 1.1.1.85
   NAD(+) + (2R,3S)-3-isopropylmalate(2-) <-> NADH(2-) + CO(2) + 4-methyl-2-oxopentanoate  (intracellular)
   Genes: BAKON_pLeu005

6. pyruvate:NAD+ 2-oxidoreductase (CoA-acetylating), EC 1.2.1.-, 1.2.1.51, 1.2.4.1, 1.8.1.4, 2.3.1.12
   CoA + pyruvate + NAD(+) <-> NADH(2-) + CO(2) + acetyl-CoA(4-)  (intracellular)
   Genes: BAKON_206 or BAKON_207 or BAKON_208 or MetaCyc_BU205_MONOMER or MetaCyc_BU206_MONOMER or MetaCyc_BU207_MONOMER

7. GLUCOSAMINE1PACETYL-RXN
   alpha-D-glucosamine 1-phosphate(1-) + acetyl-CoA(4-) <-> N-acetyl-alpha-D-glucosamine 1-phosphate(2-) + CoA  (intracellular)
   Genes: MetaCyc_BU027_MONOMER

8. MNXR24111_i, EC 2.3.1.12
   CoA + a [pyruvate dehydrogenase E2 protein] N6-S-acetyldihydrolipoyl-L-lysine <-> a [pyruvate dehydrogenase E2 protein] N6-dihydrolipoyl-L-lysine + acetyl-CoA(4-)  (intracellular)
   Genes: MetaCyc_BU206_MONOMER

9. MNXR24110_i, EC 1.8.1.4
   H(+) + NADH(2-) + a [pyruvate dehydrogenase E2 protein] N6-lipoyl-L-lysine <-> a [pyruvate dehydrogenase E2 protein] N6-dihydrolipoyl-L-lysine + NAD(+)  (intracellular)
   Genes: MetaCyc_BU207_MONOMER

10. 2-Oxoglutarate dehydrogenase complex, EC 1.2.1.52, 1.2.4.2, 1.8.1.4, 2.3.1.61
   CoA + 2-oxoglutarate + NAD(+) <-> NADH(2-) + CO(2) + succinyl-CoA(5-)  (intracellular)
   Genes: BAKON_208 or BAKON_304 or BAKON_305

11. 2-oxoglutarate:[dihydrolipoyllysine-residue succinyltransferase]-lipoyllysine 2-oxidoreductase (decarboxylating, acceptor-succinylating), EC 1.2.4.2
   2 H(+) + 2-oxoglutarate + Enzyme N6-(lipoyl)lysine <-> CO(2) + [Dihydrolipoyllysine-residue succinyltransferase] S-succinyldihydrolipoyllysine  (intracellular)
   Genes: BAKON_208 or BAKON_304 or BAKON_305

12. MNXR61625_i
   CoA + 2-oxoglutarate + NAD(+) <-> NADH(2-) + CO(2) + succinyl-CoA  (intracellular)
   Genes: MetaCyc_BU207_MONOMER or MetaCyc_BU302_MONOMER or MetaCyc_BU303_MONOMER

13. MNXR63852_i, EC 2.3.1.61
   H(+) + a [2-oxoglutarate dehydrogenase E2 protein] N6-dihydrolipoyl-L-lysine + succinyl-CoA <-> CoA + a [2-oxoglutarate dehydrogenase E2 protein] N6-S-succinyldihydrolipoyl-L-lysine  (intracellular)
   Genes: MetaCyc_BU303_MONOMER

14. MNXR19607_i, EC 1.2.4.2
   2 H(+) + a [2-oxoglutarate dehydrogenase E2 protein] N6-lipoyl-L-lysine + 2-oxoglutarate <-> a [2-oxoglutarate dehydrogenase E2 protein] N6-S-succinyldihydrolipoyl-L-lysine + CO(2)  (intracellular)
   Genes: MetaCyc_BU302_MONOMER

15. MNXR24112_i, EC 1.2.4.1
   H(+) + pyruvate + a [pyruvate dehydrogenase E2 protein] N6-lipoyl-L-lysine <-> CO(2) + a [pyruvate dehydrogenase E2 protein] N6-S-acetyldihydrolipoyl-L-lysine  (intracellular)
   Genes: MetaCyc_BU205_MONOMER

16. MNXR47463_i, EC 2.3.1.41
   CO(2) + an acetoacetyl-[acp] + holo-[acyl-carrier protein] <-> acetyl-[acyl-carrier protein] + a malonyl-[acp]  (intracellular)
   Genes: MetaCyc_BU092_MONOMER

17. MNXR36837_i, EC 2.3.1.41
   CO(2) + a 3-oxoacyl-[acp] + holo-[acyl-carrier protein] <-> a 2,3,4-saturated fatty acyl-[acp] + a malonyl-[acp]  (intracellular)
   Genes: MetaCyc_BU092_MONOMER

18. MNXR20330_i, EC 1.3.1.9
   H(+) + NADH(2-) + a trans-2-enoyl-[acyl-carrier protein] <-> a 2,3,4-saturated fatty acyl-[acp] + NAD(+)  (intracellular)
   Genes: MetaCyc_BU265_MONOMER

19. L-Histidinol:NAD+ oxidoreductase, EC 1.1.1.23
   3 H(+) + 2 NADH(2-) + L-histidine zwitterion <-> L-histidinol(1+) + H2O + 2 NAD(+)  (intracellular)
   Genes: BAKON_099

20. MNXR62045_i, EC 1.6.5.3
   5 H(+) + NADH(2-) + L-glutamine residue <-> 4 H(+) + an ubiquinol + NAD(+)  (intracellular)
   Genes: MetaCyc_BU164_MONOMER or MetaCyc_BU166_MONOMER or MetaCyc_BU165_MONOMER or MetaCyc_BU163_MONOMER or MetaCyc_BU162_MONOMER or MetaCyc_BU161_MONOMER or MetaCyc_BU160_MONOMER or MetaCyc_BU159_MONOMER or MetaCyc_BU158_MONOMER or MetaCyc_BU157_MONOMER or MetaCyc_BU156_MONOMER or MetaCyc_BU155_MONOMER or MetaCyc_BU154_MONOMER

21. MNXR37190_i, EC 1.1.1.17
   H(+) + NADH(2-) + beta-D-fructofuranose 6-phosphate(2-) <-> NAD(+) + D-mannitol 1-phosphate  (intracellular)
   Genes: MetaCyc_BU571_MONOMER

22. MNXR22552_i, EC 1.1.1.-
   NADH(2-) + CO(2) + D-ribulose 5-phosphate(2-) <-> 6-phosphonatooxy-D-gluconate + NAD(+)  (intracellular)

23. MNXR61936_i, EC 1.3.1.76
   2 H(+) + NADH(2-) + sirohydrochlorin <-> H(+) + precorrin-2(7-) + NAD(+)  (intracellular)

24. Dihydrolipoamide:NAD+ oxidoreductase, EC 1.8.1.4
   H(+) + NADH(2-) + lipoamide <-> (R)-dihydrolipoamide + NAD(+)  (intracellular)
   Genes: MetaCyc_BU207_MONOMER

25. MNXR55828_i, EC 2.3.1.12
   (R)-dihydrolipoamide + acetyl-CoA(4-) <-> CoA + S-acetyldihydrolipoamide  (intracellular)
   Genes: MetaCyc_BU206_MONOMER

26. PYRUVATEDECARB-RXN
   lipoamide + pyruvate <-> S-acetyldihydrolipoamide + CO(2)  (intracellular)
   Genes: MetaCyc_BU205_MONOMER

27. RXN0-1146
   2-oxoglutarate + lipoamide <-> S-succinyl-dihydrolipoamide + CO(2)  (intracellular)
   Genes: MetaCyc_BU302_MONOMER

28. DIHYDLIPSUCCTRANS-RXN
   (R)-dihydrolipoamide + succinyl-CoA <-> CoA + S-succinyl-dihydrolipoamide  (intracellular)
   Genes: MetaCyc_BU303_MONOMER

29. MNXR62107_i, EC 1.8.1.-
   H2O + NAD(+) + a primary alcohol <-> H(+) + NADH(2-) + alkyl hydroperoxide  (intracellular)
   Genes: MetaCyc_BU182_MONOMER

30. RXN0-1131
   dihydrolipoate + NAD(+) <-> lipoate + NADH(2-) + H(+)  (intracellular)
   Genes: MetaCyc_BU207_MONOMER

31. MNXR61938_i, EC 6.5.1.2
   DNA + NAD(+) + (deoxynucleotides)(m) <-> AMP + beta-nicotinamide D-ribonucleotide + (deoxynucleotides)(m)  (intracellular)
   Genes: MetaCyc_BU067_MONOMER

32. MNXR64196_i, EC 2.3.1.117
   H2O + (S)-2,3,4,5-tetrahydrodipicolinate(2-) + succinyl-CoA <-> CoA + L-2-succinylamino-6-oxoheptanedioate(3-)  (intracellular)
   Genes: MetaCyc_BU229_MONOMER

33. HYPXPRIBOSYLTRAN-RXN
   hypoxanthine + 5-phosphoribosyl diphosphate <-> IMP(2-) + diphosphate(3-)  (intracellular)
   Genes: MetaCyc_BU195_MONOMER

34. RXN0-277
   2-C-methyl-D-erythritol 4-phosphate(2-) + CTP(3-) <-> 4-diphosphocytidyl-2-C-methylerythritol: C14H25N3O14P2 + diphosphate(3-)  (intracellular)
   Genes: MetaCyc_BU420_MONOMER

35. RXN-4543
   a tRNA: + Dimethylallyl diphosphate <-> prenyl-tRNA: + diphosphate(3-)  (intracellular)
   Genes: MetaCyc_BU569_MONOMER

36. RXN-6605
   Farnesyl diphosphate + 8 Isopentenyl diphosphate <-> 8 diphosphate(3-) + Undecaprenyl diphosphate  (intracellular)
   Genes: MetaCyc_BU236_MONOMER

37. TRNA-ISOPENTENYLTRANSFERASE-RXN
   a tRNA: + Isopentenyl diphosphate <-> a tRNA containing N6-dimethylallyladenosine + diphosphate(3-)  (intracellular)
   Genes: MetaCyc_BU569_MONOMER

38. MNXR64217_i, EC 2.5.1.-
   diphosphate(3-) + a di-trans, poly-cis-polyisoprenyl diphosphate <-> a di-trans, poly-cis-polyisoprenyl diphosphate + Isopentenyl diphosphate  (intracellular)

39. DECAPCISTRANSFER-RXN
   di-trans,poly-cis-decaprenyl diphosphate: C50H84O7P2 + Isopentenyl diphosphate <-> diphosphate(3-) + di-trans,poly-cis-undecaprenyl diphosphate: C55H92O7P2  (intracellular)
   Genes: MetaCyc_BU236_MONOMER

40. Deoxynucleoside triphosphate:DNA deoxynucleotidyltransferase, EC 2.7.7.31, 2.7.7.49, 2.7.7.7
   2'-deoxyribonucleoside triphosphate + DNA <-> diphosphate(3-) + DNA  (intracellular)
   Genes: MetaCyc_BU011_MONOMER or MetaCyc_BU238_MONOMER or MetaCyc_BU248_MONOMER or MetaCyc_BU354_MONOMER or MetaCyc_BU431_MONOMER or MetaCyc_BU445_MONOMER or MetaCyc_BU481_MONOMER

41. MNXR36846_i, EC 3.1.11.2
   DNA <-> DNA + a nucleoside monophosphate  (intracellular)
   Genes: MetaCyc_BU455_MONOMER or MetaCyc_BU454_MONOMER or MetaCyc_BU453_MONOMER

42. MNXR36848_i, EC 3.1.13.1
   a nucleoside monophosphate <-> RNase II degradation substrate mRNA  (intracellular)
   Genes: MetaCyc_BU266_MONOMER

43. MNXR14612_i, EC 2.7.7.48, 2.7.7.6
   diphosphate(3-) + RNA <-> RNA + ribonucleoside triphosphate  (intracellular)
   Genes: MetaCyc_BU025_MONOMER or MetaCyc_BU033_MONOMER or MetaCyc_BU034_MONOMER or MetaCyc_BU499_MONOMER

44. MNXR17217_i, EC 2.7.7.56, 2.7.7.8
   RNA + ribonucleoside diphosphate <-> RNA + phosphate  (intracellular)
   Genes: MetaCyc_BU373_MONOMER

45. TRNA-ADENYLYLTRANSFERASE-RXN
   a tRNA: + ATP <-> a tRNA containing a 3' CCA end + a tRNA: + diphosphate(3-)  (intracellular)
   Genes: MetaCyc_BU061_MONOMER

46. diphosphate phosphohydrolase, EC 3.6.1.1
   H(+) + 2 phosphate <-> diphosphate(3-) + H2O  (intracellular)
   Genes: MetaCyc_BU088_MONOMER

47. TRNA-GUANINE-N1--METHYLTRANSFERASE-RXN
   a tRNA: + S-adenosyl-L-methionine <-> S-adenosyl-L-homocysteine + tRNA containing N1-methylguanine:  (intracellular)
   Genes: MetaCyc_BU396_MONOMER

48. RRNA-ADENINE-N6--METHYLTRANSFERASE-RXN
   an rRNA: + RRNA + S-adenosyl-L-methionine <-> S-adenosyl-L-homocysteine + RRNA CONTAINING N6-METHYLADENINE  (intracellular)
   Genes: MetaCyc_BU141_MONOMER

49. UROPORIIIMETHYLTRANS-RXN
   2 S-adenosyl-L-methionine + uroporphyrin III <-> 2 S-adenosyl-L-homocysteine + sirohydrochlorin  (intracellular)

50. 2.1.1.61-RXN
   a tRNA: + S-adenosyl-L-methionine <-> S-adenosyl-L-homocysteine + tRNA containing 5-methylaminomethyl-2-thiouridylate  (intracellular)
   Genes: MetaCyc_BU261_MONOMER

51. RXN-5656
   S-adenosyl-L-homocysteine + H2O <-> adenosine + homocysteine zwitterion  (intracellular)
   Genes: MetaCyc_MONOMER_5659

52. RXN-6301
   5-methyltetrahydrofolate(2-) + homocysteine zwitterion <-> (6S)-5,6,7,8-tetrahydrofolate + L-methionine zwitterion  (intracellular)
   Genes: MetaCyc_BU030_MONOMER

53. MNXR24120_i, EC 2.4.99.17
   2 H(+) + an epoxyqueuosine34 in tRNA + adenine + L-methionine zwitterion <-> a 7-aminomethyl-7-deazaguanosine34 in tRNA + S-adenosyl-L-methionine  (intracellular)
   Genes: MetaCyc_BU132_MONOMER

54. MNXR63990_i, EC 2.8.1.8
   2 5'-deoxyadenosine + 2 L-methionine zwitterion + a [lipoyl-carrier protein] N6-lipoyl-L-lysine <-> 2 S-adenosyl-L-methionine + a [lipoyl-carrier protein] N6-octanoyl-L-lysine + 2 hydrogen sulfide  (intracellular)
   Genes: MetaCyc_BU269_MONOMER

55. MNXR63989_i, EC 2.3.1.181
   an octanoyl-[acp] + lipoylprotein <-> a [lipoyl-carrier protein] N6-octanoyl-L-lysine + holo-[acyl-carrier protein]  (intracellular)
   Genes: MetaCyc_BU268_MONOMER

56. MNXR49040_i, EC 2.8.1.6
   H(+) + biotin + 2 5'-deoxyadenosine + 2 L-methionine zwitterion + an unsulfurated sulfur acceptor <-> dethiobiotin(1-) + 2 S-adenosyl-L-methionine + S-sulfanyl-[acceptor]  (intracellular)
   Genes: MetaCyc_BU291_MONOMER

57. RXN-5984
   S-sulfanyl-[acceptor] + a sulfur donor: H2S + dethiobiotin(1-) <-> an unsulfurated sulfur acceptor + 9-mercaptodethiobiotin  (intracellular)
   Genes: MetaCyc_BU291_MONOMER

58. MNXR62026_i, EC 2.1.2.9
   (6S)-5,6,7,8-tetrahydrofolate + N-formylmethionyl-tRNA(fMet) <-> 10-formyltetrahydrofolate(2-) + L-methionyl-tRNA(fMet)  (intracellular)
   Genes: MetaCyc_BU497_MONOMER

59. RXN-6102
   (6S)-5,6,7,8-tetrahydrofolate + L-glutamate + ATP <-> THF-L-glutamate: C24H29N8O9 + ADP + phosphate  (intracellular)
   Genes: MetaCyc_BU167_MONOMER

60. RXN-6635
   Undecaprenyl diphosphate + H2O <-> all-trans-undecaprenyl phosphate + phosphate  (intracellular)
   Genes: MetaCyc_BU062_MONOMER

61. PHOSNACMURPENTATRANSLYS-RXN
   all-trans-undecaprenyl phosphate + UDP-N-acetylmuramoyl-L-alanyl-gamma-D-glutamyl-L-lysyl-D-alanyl-D-alanine(3-) <-> undecaprenyldiphosphonato-N-acetylmuramoyl-L-alanyl-D-gamma-glutamyl-L-lysyl-D-alanyl-D-alanine + UMP(2-)  (intracellular)
   Genes: MetaCyc_BU219_MONOMER

62. UMPKI-RXN
   ATP + UMP(2-) <-> ADP + UDP  (intracellular)
   Genes: MetaCyc_BU233_MONOMER

63. R142-RXN
   4-diphosphocytidyl-2-C-methylerythritol: C14H25N3O14P2 + ATP <-> 4-diphosphocytidyl-2-C-methylerythritol 2-phosphate: C14H26N3O17P3 + ADP  (intracellular)
   Genes: MetaCyc_BU170_MONOMER

64. PHOSGLUCOSAMINEMUT-RXN
   2-ammonio-2-deoxy-D-glucopyranose 6-phosphate(1-) <-> alpha-D-glucosamine 1-phosphate(1-)  (intracellular)
   Genes: MetaCyc_BU381_MONOMER

65. MNXR24146_i
   DNA with G-A mismatch <-> DNA with removed adenine mismatch leaving an AP site  (intracellular)
   Genes: MetaCyc_BU552_MONOMER

66. MNXR20356_i, EC 1.18.1.2
   H(+) + an oxidized flavodoxin + NADPH <-> a reduced flavodoxin + NADP(+)  (intracellular)
   Genes: MetaCyc_BU581_MONOMER

67. MNXR19616_i, EC 1.1.1.100
   H(+) + NADPH + a 3-oxoacyl-[acp] <-> NADP(+) + a (3R)-3-hydroxyacyl-[acyl-carrier protein]  (intracellular)
   Genes: MetaCyc_BU351_MONOMER

68. MNXR3146_i, EC 1.1.1.86
   H(+) + (S)-2-hydroxy-2-ethyl-3-oxobutanoate + NADPH <-> (2R,3R)-2,3-dihydroxy-3-methylpentanoate + NADP(+)  (intracellular)
   Genes: MetaCyc_BU599_MONOMER

69. MNXR63988_i, EC 1.17.4.-
   H2O + dGDP + an oxidized NrdH glutaredoxin-like protein <-> GDP(2-) + a reduced NrdH glutaredoxin-like protein  (intracellular)
   Genes: MetaCyc_BU178_MONOMER or MetaCyc_BU179_MONOMER

70. CYTOSOL-AMINOPEPTIDASE-RXN
   H2O + AMINOACYL-PEPTIDE <-> a peptide  (intracellular)
   Genes: MetaCyc_BU367_MONOMER

71. MNXR61786_i, EC 3.4.21.89
   H2O + a peptide with a leader sequence <-> a leader sequence + a peptide  (intracellular)
   Genes: MetaCyc_BU259_MONOMER

72. superoxide:superoxide oxidoreductase, EC 1.15.1.1
   2 H(+) + 2 superoxide <-> hydrogen peroxide + dioxygen  (intracellular)
   Genes: MetaCyc_BU189_MONOMER

73. CYT-UBIQUINOL-OXID-RXN
   ubiquinol-8: C49H78O4 + dioxygen <-> Ubiquinone-8 + 2 H2O  (intracellular)
   Genes: MetaCyc_BU472_MONOMER or MetaCyc_BU471_MONOMER or MetaCyc_BU470_MONOMER or MetaCyc_BU469_MONOMER

74. DIHYDROOROTOX-RXN
   dioxygen + (S)-dihydroorotate <-> hydrogen peroxide + orotate  (intracellular)
   Genes: MetaCyc_BU362_MONOMER

75. 1.7.99.5-RXN
   an oxidized electron acceptor + 5-methyltetrahydrofolate(2-) <-> AH2 + (6R)-5,10-methenyltetrahydrofolate  (intracellular)
   Genes: MetaCyc_BU046_MONOMER

76. MNXR2272_i
   H2O + (6R)-5,10-methenyltetrahydrofolate <-> H(+) + (6S)-5-formyltetrahydrofolate(2-)  (intracellular)
   Genes: MetaCyc_BU289_MONOMER

77. F6PTRANSKETOZRXN-RXN
   beta-D-fructofuranose 6-phosphate(2-) + D-glyceraldehyde 3-phosphate <-> D-xylulose 5-phosphate(2-) + D-erythrose 4-phosphate(2-)  (intracellular)
   Genes: MetaCyc_BU094_MONOMER

78. MNXR62082_i, EC 2.3.1.-
   phosphate + propanoyl-CoA <-> CoA + propanoyl phosphate  (intracellular)
   Genes: MetaCyc_BU176_MONOMER

79. MNXR62085_i, EC 2.4.2.29
   H(+) + queuine + a guanine34 in tRNA <-> guanine + queuosine at position 34 of a tRNA  (intracellular)
   Genes: MetaCyc_BU133_MONOMER

80. MNXR37222_i, EC 2.5.1.61
   4 H(+) + H2O + 4 porphobilinogen(1-) <-> 4 H(+) + 4 NH4(+) + hydroxymethylbilane  (intracellular)
   Genes: MetaCyc_BU591_MONOMER

81. HISCBACSU-RXN
   keto-phenylpyruvate + L-glutamate <-> L-phenylalanine + 2-oxoglutarate  (intracellular)
   Genes: MetaCyc_BU101_MONOMER

82. MNXR61873_i, EC 3.1.1.29
   H2O + N-substituted aminoacyl-tRNA <-> an N-substituted amino acid + polynucleotide  (intracellular)
   Genes: MetaCyc_BU190_MONOMER

83. MNXR19663_i, EC 3.1.26.3
   RNase III mRNA processing substrate <-> RNase III processing product mRNA + 2 a single-stranded RNA  (intracellular)
   Genes: MetaCyc_BU258_MONOMER

84. MNXR19665_i, EC 3.1.26.5
   a tRNA precursor with a 5' extension and a short 3' extension <-> a single-stranded RNA + a tRNA precursor with a short 3' extension  (intracellular)
   Genes: MetaCyc_BU014_MONOMER

85. RXN-5730
   adenosine 3',5'-bisphosphate: C10H15N5O10P2 + H2O <-> AMP + phosphate  (intracellular)
   Genes: MetaCyc_BU561_MONOMER

86. MNXR22733_i, EC 3.5.4.9
   5,10-methenyl-tetrahydropteroyl-[γ-Glu](n) + H2O <-> an N10-formyl-tetrahydrofolate  (intracellular)
   Genes: MetaCyc_BU486_MONOMER

87. MNXR37110_i, EC 6.3.2.17
   ATP + an N10-formyl-tetrahydrofolate + L-glutamate <-> ADP + an N10-formyl-tetrahydrofolate + phosphate  (intracellular)
   Genes: MetaCyc_BU167_MONOMER

88. MNXR61929_i, EC 4.1.99.3
   cyclobutadipyrimidine <-> DNA-Adjacent-Pyrimidines  (intracellular)
   Genes: MetaCyc_BU300_MONOMER

89. PSEUDOURIDYLATE-SYNTHASE-RXN
   D-ribose 5-phosphate + uracil <-> H2O + pseudouridine 5'-phosphate(2-)  (intracellular)
   Genes: MetaCyc_BU199_MONOMER or MetaCyc_BU348_MONOMER or MetaCyc_BU401_MONOMER

90. MNXR20028_i, EC 4.2.99.18
   a 3'-terminal unsaturated sugar + a 5'-phosphopolynucleotide <-> a DNA containing abasic site  (intracellular)
   Genes: MetaCyc_BU119_MONOMER

91. MNXR49336_i, EC 5.2.1.8
   peptidylproline (ω = 180) <-> peptidylproline (ω = 0)  (intracellular)
   Genes: MetaCyc_BU140_MONOMER or MetaCyc_BU478_MONOMER or MetaCyc_BU533_MONOMER

92. MNXR48354_i, EC 5.4.99.12
   a tRNA pseudouridine38-40 <-> a tRNA uridine38-40  (intracellular)
   Genes: MetaCyc_BU375_MONOMER

93. RXN-3742
   a folylpolyglutamate(n): + L-glutamate + ATP <-> a folylpolyglutamate(n+1): + phosphate + ADP  (intracellular)
   Genes: MetaCyc_BU167_MONOMER

94. MNXR22737_i, EC 6.3.2.-
   H(+) + (R)-pantothenate <-> beta-alanine zwitterion + (R)-pantolactone  (intracellular)
   Genes: MetaCyc_BU196_MONOMER

95. BIOMASS_REACTION
   glycine + L-tyrosine zwitterion + L-aspartate(1-) + L-lysinium(1+) + L-threonine zwitterion + L-isoleucine zwitterion + L-leucine zwitterion + L-valine zwitterion + L-argininium(1+) + L-asparagine zwitterion + glutamate(1-) + L-glutamine zwitterion + L-proline + L-histidine zwitterion + L-alanine zwitterion + L-serine + L-cysteine zwitterion + L-methionine zwitterion + L-phenylalanine + L-tryptophan zwitterion + AMP + GMP(3-) + CMP + UMP(2-) + dAMP + dGMP(2-) + dCMP(2-) + dTMP + glycogen + ATP -> ADP + phosphate + biomass  (biomass)

96. MNXR61950_i, EC 2.7.1.69
   H2O + a [protein]-L-histidine + D-fructofuranose 1-phosphate(2-) <-> keto-D-fructose + 3'-phospho-L-histidine  (intracellular)
   Genes: MetaCyc_BU064_MONOMER or MetaCyc_BU356_MONOMER or MetaCyc_BU065_MONOMER or MetaCyc_BU063_MONOMER

97. MNXR62005_i, EC 2.7.1.69
   3'-phospho-L-histidine + alpha-lactose <-> lactose 6-phosphate + a [protein]-L-histidine  (intracellular)
   Genes: MetaCyc_BU064_MONOMER or MetaCyc_BU356_MONOMER or MetaCyc_BU065_MONOMER or MetaCyc_BU063_MONOMER

98. MNXR61610_i, EC 2.7.1.69
   sucrose + 3'-phospho-L-histidine <-> a [protein]-L-histidine + sugar phosphate  (intracellular)
   Genes: MetaCyc_BU064_MONOMER or MetaCyc_BU356_MONOMER or MetaCyc_BU065_MONOMER or MetaCyc_BU063_MONOMER

99. MNXR61613_i, EC 2.7.3.9
   pyruvate + 3'-phospho-L-histidine <-> a [protein]-L-histidine + phosphoenolpyruvate  (intracellular)
   Genes: MetaCyc_BU064_MONOMER

100. MNXR37108_i, EC 6.3.2.17
   a tetrahydrofolate-glutamate + ATP + L-glutamate <-> a tetrahydrofolate-glutamate + ADP + phosphate  (intracellular)
   Genes: MetaCyc_BU167_MONOMER

101. MNXR37935_i, EC 6.3.2.17
   a 5,10-methylene-tetrahydrofolate + ATP + L-glutamate <-> a 5,10-methylene-tetrahydrofolate + ADP + phosphate  (intracellular)
   Genes: MetaCyc_BU167_MONOMER

Genes: BAKON_066, BAKON_226, BAKON_227, BAKON_206, BAKON_207, BAKON_208, MetaCyc_BU205_MONOMER, MetaCyc_BU206_MONOMER, MetaCyc_BU207_MONOMER, BAKON_304, BAKON_305, BAKON_pLeu005, BAKON_pLeu006, BAKON_pLeu007, BAKON_099, MetaCyc_BU027_MONOMER, MetaCyc_BU195_MONOMER, MetaCyc_BU381_MONOMER, MetaCyc_BU289_MONOMER, MetaCyc_BU132_MONOMER, MetaCyc_BU552_MONOMER, MetaCyc_BU420_MONOMER, MetaCyc_BU302_MONOMER, MetaCyc_BU303_MONOMER, MetaCyc_BU581_MONOMER, MetaCyc_BU064_MONOMER, MetaCyc_BU356_MONOMER, MetaCyc_BU065_MONOMER, MetaCyc_BU063_MONOMER, MetaCyc_BU178_MONOMER, MetaCyc_BU179_MONOMER, MetaCyc_BU268_MONOMER, MetaCyc_BU269_MONOMER, MetaCyc_BU351_MONOMER, MetaCyc_BU092_MONOMER, MetaCyc_BU265_MONOMER, MetaCyc_BU367_MONOMER, MetaCyc_BU164_MONOMER, MetaCyc_BU166_MONOMER, MetaCyc_BU165_MONOMER, MetaCyc_BU163_MONOMER, MetaCyc_BU162_MONOMER, MetaCyc_BU161_MONOMER, MetaCyc_BU160_MONOMER, MetaCyc_BU159_MONOMER, MetaCyc_BU158_MONOMER, MetaCyc_BU157_MONOMER, MetaCyc_BU156_MONOMER, MetaCyc_BU155_MONOMER, MetaCyc_BU154_MONOMER, MetaCyc_BU571_MONOMER, MetaCyc_BU599_MONOMER, MetaCyc_BU472_MONOMER, MetaCyc_BU471_MONOMER, MetaCyc_BU470_MONOMER, MetaCyc_BU469_MONOMER, MetaCyc_BU189_MONOMER, MetaCyc_BU362_MONOMER, MetaCyc_BU046_MONOMER, MetaCyc_BU182_MONOMER, MetaCyc_BU141_MONOMER, MetaCyc_BU030_MONOMER, MetaCyc_BU396_MONOMER, MetaCyc_BU261_MONOMER, MetaCyc_BU497_MONOMER, MetaCyc_BU094_MONOMER, MetaCyc_BU176_MONOMER, MetaCyc_BU229_MONOMER, MetaCyc_BU133_MONOMER, MetaCyc_BU591_MONOMER, MetaCyc_BU569_MONOMER, MetaCyc_BU236_MONOMER, MetaCyc_BU101_MONOMER, MetaCyc_BU170_MONOMER, MetaCyc_BU233_MONOMER, MetaCyc_BU011_MONOMER, MetaCyc_BU238_MONOMER, MetaCyc_BU248_MONOMER, MetaCyc_BU354_MONOMER, MetaCyc_BU431_MONOMER, MetaCyc_BU445_MONOMER, MetaCyc_BU481_MONOMER, MetaCyc_BU025_MONOMER, MetaCyc_BU033_MONOMER, MetaCyc_BU034_MONOMER, MetaCyc_BU499_MONOMER, MetaCyc_BU061_MONOMER, MetaCyc_BU373_MONOMER, MetaCyc_BU219_MONOMER, MetaCyc_BU291_MONOMER, MetaCyc_BU190_MONOMER, MetaCyc_BU455_MONOMER, MetaCyc_BU454_MONOMER, MetaCyc_BU453_MONOMER, MetaCyc_BU266_MONOMER, MetaCyc_BU258_MONOMER, MetaCyc_BU014_MONOMER, MetaCyc_BU561_MONOMER, MetaCyc_MONOMER_5659, MetaCyc_BU259_MONOMER, MetaCyc_BU486_MONOMER, MetaCyc_BU088_MONOMER, MetaCyc_BU062_MONOMER, MetaCyc_BU300_MONOMER, MetaCyc_BU199_MONOMER, MetaCyc_BU348_MONOMER, MetaCyc_BU401_MONOMER, MetaCyc_BU119_MONOMER, MetaCyc_BU140_MONOMER, MetaCyc_BU478_MONOMER, MetaCyc_BU533_MONOMER, MetaCyc_BU375_MONOMER, MetaCyc_BU167_MONOMER, MetaCyc_BU196_MONOMER, MetaCyc_BU067_MONOMER